bsubtilis (hollowjellyfish0405/GEM-Analysis-gapseq-AlphaGEM-Zebrafish): acrylate degradation
Organism: an organism or community that the file does not name
10 reactions and 4 genes.

1. 3-Hydroxypropionyl-CoA hydro-lyase, EC 4.2.1.17
   3-Hydroxypropanoyl-CoA <-> H2O + Acrylyl-CoA  (cytosol)
   Genes: sp_P94549_P94549 or sp_O34893_O34893
   KEGG R03045; MetaNetX MNXR100691

2. rxn02260, EC 3.1.2.4
   H2O + 3-Hydroxypropanoyl-CoA -> 2 H+ + CoA + Hydracrylic acid  (cytosol)
   Genes: sp_O07015_O07015 or sp_P94549_P94549
   KEGG R03157; MetaNetX MNXR107991

3. 3-hydroxypropanoate:NAD+ oxidoreductase, EC 1.1.1.59
   NAD + Hydracrylic acid <-> H+ + NADH + 3-Oxopropanoate  (cytosol)
   KEGG R01608; MetaNetX MNXR94902

4. 3-Oxopropanoate:NAD+ oxidoreductase (decarboxylating, CoA-acetylating), EC 1.2.1.18
   NAD + CoA + 3-Oxopropanoate -> CO2 + NADH + Acetyl-CoA  (cytosol)
   Genes: sp_P42412_P42412
   KEGG R00705; MetaNetX MNXR101665

5. 3-Oxopropanoate:NADP+ oxidoreductase (decarboxylating, CoA-acetylating), EC 1.2.1.18
   NADP + CoA + 3-Oxopropanoate -> CO2 + NADPH + Acetyl-CoA  (cytosol)
   Genes: sp_P42412_P42412
   KEGG R00706; MetaNetX MNXR106650

6. 3-oxopropanoate:NADP+ oxidoreductase (CoA-malonylating), EC 1.2.1.18
   NADP + CoA + 3-Oxopropanoate <-> H+ + NADPH + Malonyl-CoA  (cytosol)
   Genes: sp_P42412_P42412
   KEGG R00740; MetaNetX MNXR106663

7. rxn02261, EC 3.1.2.4
   H2O + 3-Hydroxypropanoyl-CoA -> 2 H+ + CoA + Hydracrylic acid  (cytosol)
   Genes: sp_O07015_O07015 or sp_P94549_P94549
   KEGG R03158; MetaNetX MNXR94900

8. 3-Hydroxy-2-methylpropanoyl-CoA hydrolase, EC 3.1.2.4
   H2O + 3-Hydroxyisobutyryl-CoA -> 2 H+ + CoA + 3-Hydroxyisobutyrate  (cytosol)
   Genes: sp_O07015_O07015 or sp_P94549_P94549
   KEGG R03352; MetaNetX MNXR108112

9. (S)-3-Hydroxyisobutyryl-CoA hydrolase, EC 3.1.2.4
   H2O + (S)-3-Hydroxyisobutyryl-CoA -> H+ + CoA + 3-Hydroxyisobutyrate  (cytosol)
   Genes: sp_O07015_O07015 or sp_P94549_P94549

10. 3-Hydroxy-2-methylpropanoyl-CoA hydrolase, EC 3.1.2.4
   H2O + 3-Hydroxyisobutyryl-CoA -> 2 H+ + CoA + (2R)-3-hydroxy-2-methylpropanoate  (cytosol)
   Genes: sp_O07015_O07015 or sp_P94549_P94549